AGORA2 Escherichia coli 2 3916: Bile acid metabolism
Organism: Escherichia coli 2 3916
6 reactions and 2 genes.

reaction | equation | compartment | EC | gene rule | PMID
7AHSDH: 7-alpha-hydroxysteroid dehydrogenase | Cholate + Nicotinamide adenine dinucleotide <=> 3alpha,12alpha-Dihydroxy-7-oxo-5beta-cholanate + proton + Nicotinamide adenine dinucleotide - reduced | cytosol | - | - | -
7AHSDHepp: 7-alpha hydroxysteroid dehydrogenase, NAD+ dependent, cholate specific, periplasmatic | Cholate [periplasm] + Nicotinamide adenine dinucleotide [cytosol] <=> 3alpha,12alpha-Dihydroxy-7-oxo-5beta-cholanate [periplasm] + proton [cytosol] + Nicotinamide adenine dinucleotide - reduced [cytosol] | several | - | - | -
CDCA7aHSDHepp: 7-alpha hydroxysteroid dehydrogenase, NAD+ dependent, chenodeoxycholate specific, periplasmatic | chenodeoxycholate [periplasm] + Nicotinamide adenine dinucleotide [cytosol] <=> 7-Dehydrochenodeoxycholate [periplasm] + proton [cytosol] + Nicotinamide adenine dinucleotide - reduced [cytosol] | several | - | - | -
GDCABSHepp: Glycodeoxycholate hydrolysis by bile salt hydrolase (EC 3.5.1.24), periplasmatic | Glycodeoxycholic Acid + Water => deoxycholic acid + Glycine + proton | periplasm | - | - | -
HC01459OR: rxn03289 | 3alpha,7alpha,12alpha,24-Tetrahydroxy-5beta-cholestanoyl-CoA + Nicotinamide adenine dinucleotide <=> 3alpha,7alpha,12alpha-trihydroxy-24-oxo-5beta-cholestan-26-oyl-CoA(4-) + proton + Nicotinamide adenine dinucleotide - reduced | cytosol | - | EC23916_RS29450 or EC23916_RS23910 | -
TDCABSHepp: Taurodeoxycholate hydrolysis by bile salt hydrolase (EC 3.5.1.24), periplasmatic | Water + Taurodeoxycholic acid => deoxycholic acid + Taurine | periplasm | - | - | -